Glycolysis / Gluconeogenesis in Streptococcus parauberis KCTC 11537
Subsystem of KBase model GCF_000213825.1, a genome-scale metabolic model of Streptococcus parauberis KCTC 11537. It holds 17 reactions and 22 genes.
The model file names no subsystems; reactions are grouped by the subsystem or pathway that their identifiers have in BiGG, VMH, KEGG or MetaCyc, so a group may be only a fragment of its pathway.

- ATP + Oxaloacetate -> ADP + CO2 + Phosphoenolpyruvate in the cytosol. ATP:oxaloacetate carboxy-lyase (transphosphorylating;phosphoenolpyruvate-forming) (EC 4.1.1.49), encoded by STP_RS00835.
- ATP + Pyruvate <-> ADP + Phosphoenolpyruvate + H+ in the cytosol. ATP:pyruvate 2-O-phosphotransferase (EC 2.7.1.40), encoded by STP_RS04505.
- 2-Phospho-D-glycerate <-> H2O + Phosphoenolpyruvate in the cytosol. 2-phospho-D-glycerate hydro-lyase (phosphoenolpyruvate-forming) (EC 4.2.1.11), encoded by STP_RS02650.
- H2O + Salicin-6P -> beta-D-Glucose 6-phosphate + Saligenin in the cytosol. Salicin 6-phosphate glucohydrolase (EC 3.2.1.86), encoded by STP_RS03550 and STP_RS03565 and STP_RS03840 and STP_RS00715 and STP_RS03960 and STP_RS01935 and STP_RS03695 and STP_RS03585.
- beta-D-Glucose 6-phosphate <-> D-fructose-6-phosphate in the cytosol. beta-D-Glucose 6-phosphate ketol-isomerase (EC 5.3.1.9), encoded by STP_RS10205.
- D-glucose-6-phosphate <-> beta-D-Glucose 6-phosphate in the cytosol. alpha-D-Glucose 6-phosphate ketol-isomerase (EC 5.1.3.15, 5.3.1.9), encoded by STP_RS10205.
- NAD + Phosphate + Glyceraldehyde3-phosphate <-> NADH + H+ + 1,3-Bisphospho-D-glycerate in the cytosol. D-Glyceraldehyde-3-phosphate:NAD+ oxidoreductase(phosphorylating) (EC 1.2.1.12, 1.2.1.59), encoded by STP_RS09850.
- NAD + L-Lactate <-> NADH + Pyruvate + H+ in the cytosol. (S)-Lactate:NAD+ oxidoreductase (EC 1.1.1.27), encoded by STP_RS03775.
- Pyruvate + TPP + H+ -> CO2 + 2-Hydroxyethyl-ThPP in the cytosol. pyruvate:thiamin diphosphate acetaldehydetransferase (decarboxylating) (EC 1.2.4.1, 2.2.1.6, 4.1.1.1), encoded by STP_RS05310.
- Glyceraldehyde3-phosphate <-> Glycerone-phosphate in the cytosol. D-glyceraldehyde-3-phosphate aldose-ketose-isomerase (EC 5.3.1.1), encoded by STP_RS02365.
- ADPglucose + glycogen(n-1) <-> ADP + Glycogen in the cytosol. glycogen synthase (ADPGlc) (EC 2.4.1.21), encoded by STP_RS02780.
- Acetyl-CoA + Dihydrolipoamide <-> CoA + S-Acetyldihydrolipoamide in the cytosol. acetyl-CoA:enzyme N6-(dihydrolipoyl)lysine S-acetyltransferase (EC 2.3.1.12), encoded by STP_RS05250.
- H2O + Arbutin-6P -> Quinol + beta-D-Glucose 6-phosphate in the cytosol. Arbutin 6-phosphate glucohydrolase (EC 3.2.1.86), encoded by STP_RS03550 and STP_RS03565 and STP_RS03960 and STP_RS00715 and STP_RS03840 and STP_RS01935 and STP_RS03695 and STP_RS03585.
- 2-Phospho-D-glycerate <-> 3-Phosphoglycerate in the cytosol. 2-Phospho-D-glycerate 2,3-phosphomutase (EC 5.4.2.1, 5.4.2.11, 5.4.2.12), encoded by STP_RS06000.
- NAD + Ethanol <-> NADH + H+ + Acetaldehyde in the cytosol. Ethanol:NAD+ oxidoreductase (EC 1.1.1.1, 1.1.1.71), encoded by STP_RS05125 and STP_RS09645.
- Glucose-1-phosphate <-> D-glucose-6-phosphate in the cytosol. alpha-D-Glucose 1-phosphate 1,6-phosphomutase (EC 5.4.2.2, 5.4.2.5), encoded by STP_RS04235.
- H2O + NADP + Glyceraldehyde3-phosphate -> NADPH + 2 H+ + 3-Phosphoglycerate in the cytosol. D-glyceraldehyde 3-phosphate:NADP+ oxidoreductase (EC 1.2.1.9), no gene assigned.